One subsystem of The Consensus Genome-Scale Metabolic Model of Yeast (cltorrealba/DC_dFBA_Zenteno), a genome-scale metabolic model of Saccharomyces cerevisiae S288C: 8 reactions.

1. 1-phosphatidyl-1D-myo-inositol (1-16:0, 2-16:1) transport, ER membrane-nucleus
   1-phosphatidyl-1D-myo-inositol (1-16:0, 2-16:1) [endoplasmic reticulum membrane] ⇌ 1-phosphatidyl-1D-myo-inositol (1-16:0, 2-16:1) [nucleus]

2. 1-phosphatidyl-1D-myo-inositol (1-16:1, 2-16:1) transport, ER membrane-nucleus
   1-phosphatidyl-1D-myo-inositol (1-16:1, 2-16:1) [endoplasmic reticulum membrane] ⇌ 1-phosphatidyl-1D-myo-inositol (1-16:1, 2-16:1) [nucleus]

3. 1-phosphatidyl-1D-myo-inositol (1-18:0, 2-16:1) transport, ER membrane-nucleus
   1-phosphatidyl-1D-myo-inositol (1-18:0, 2-16:1) [endoplasmic reticulum membrane] ⇌ 1-phosphatidyl-1D-myo-inositol (1-18:0, 2-16:1) [nucleus]

4. 1-phosphatidyl-1D-myo-inositol (1-18:1, 2-16:1) transport, ER membrane-nucleus
   1-phosphatidyl-1D-myo-inositol (1-18:1, 2-16:1) [endoplasmic reticulum membrane] ⇌ 1-phosphatidyl-1D-myo-inositol (1-18:1, 2-16:1) [nucleus]

5. 1-phosphatidyl-1D-myo-inositol (1-16:0, 2-18:1) transport, ER membrane-nucleus
   1-phosphatidyl-1D-myo-inositol (1-16:0, 2-18:1) [endoplasmic reticulum membrane] ⇌ 1-phosphatidyl-1D-myo-inositol (1-16:0, 2-18:1) [nucleus]

6. 1-phosphatidyl-1D-myo-inositol (1-16:1, 2-18:1) transport, ER membrane-nucleus
   1-phosphatidyl-1D-myo-inositol (1-16:1, 2-18:1) [endoplasmic reticulum membrane] ⇌ 1-phosphatidyl-1D-myo-inositol (1-16:1, 2-18:1) [nucleus]

7. 1-phosphatidyl-1D-myo-inositol (1-18:0, 2-18:1) transport, ER membrane-nucleus
   1-phosphatidyl-1D-myo-inositol (1-18:0, 2-18:1) [endoplasmic reticulum membrane] ⇌ 1-phosphatidyl-1D-myo-inositol (1-18:0, 2-18:1) [nucleus]

8. 1-phosphatidyl-1D-myo-inositol (1-18:1, 2-18:1) transport, ER membrane-nucleus
   1-phosphatidyl-1D-myo-inositol (1-18:1, 2-18:1) [endoplasmic reticulum membrane] ⇌ 1-phosphatidyl-1D-myo-inositol (1-18:1, 2-18:1) [nucleus]

Subsystem: Transport [erm, n]